modelPP_hLF (edkerk/pcSecYeastSpecies): Reactions with no subsystem (part 54 of 115)
Organism: Komagataella phaffii GS115
18092 reactions and 849 genes.

10920. r_PAS_chr1-1_0394_subunit_degradation
   696 H2O + 696 ATP + PAS_chr1-1_0394_subunit -> 696 H+ + 696 Phosphate + 22 L-Glutamine + 26 L-Glutamate + 696 ADP + 7 L-Methionine + 54 L-Serine + 31 L-Alanine + 34 L-Aspartate + 18 Glycine + 28 L-Asparagine + 20 L-Arginine + 2 L-Tryptophan + 33 L-Phenylalanine + 30 L-Lysine + 18 L-Tyrosine + 38 L-Threonine + 5 L-Cysteine + 63 L-Leucine + 7 L-Histidine + 36 L-Valine + 25 L-Proline + 40 L-Isoleucine  (cytoplasm)

10921. PAS_chr1-1_0395_Post_translation_PSTA_sec_RAC_complex
   PAS_chr1-1_0395_peptide -> PAS_chr1-1_0395_translocate_1  (cytoplasm)

10922. PAS_chr1-1_0395_Post_translation_PSTA_sec_Ssa1_Ydj1_Snl1_complex
   H2O + ATP + PAS_chr1-1_0395_translocate_1 -> H+ + Phosphate + ADP + PAS_chr1-1_0395_translocate_2  (cytoplasm)

10923. PAS_chr1-1_0395_Post_translation_PSTA_sec_SEC61SEC63C_complex
   PAS_chr1-1_0395_translocate_2 -> PAS_chr1-1_0395_translocate_3  (cytoplasm)

10924. PAS_chr1-1_0397 folding into c
   PAS_chr1-1_0397_peptide -> PAS_chr1-1_0397_folding  (cytoplasm)

10925. PAS_chr1-1_0397 Misfolding
   PAS_chr1-1_0397_folding -> PAS_chr1-1_0397_misfolding  (cytoplasm)

10926. PAS_chr1-1_0397 Misfolding
   PAS_chr1-1_0397_misfolding -> PAS_chr1-1_0397_subunit  (cytoplasm)

10927. r_PAS_chr1-1_0397_subunit_degradation
   400 H2O + 400 ATP + PAS_chr1-1_0397_subunit -> 400 H+ + 400 Phosphate + 14 L-Glutamine + 20 L-Glutamate + 400 ADP + 6 L-Methionine + 21 L-Serine + 10 L-Alanine + 28 L-Aspartate + 16 Glycine + 11 L-Asparagine + 13 L-Arginine + 5 L-Tryptophan + 18 L-Phenylalanine + 19 L-Lysine + 16 L-Tyrosine + 14 L-Threonine + 5 L-Cysteine + 28 L-Leucine + 13 L-Histidine + 15 L-Valine + 11 L-Proline + 26 L-Isoleucine  (cytoplasm)

10928. PAS_chr1-1_0401_Post_translation_PSTA_sec_RAC_complex
   PAS_chr1-1_0401_peptide -> PAS_chr1-1_0401_translocate_1  (cytoplasm)

10929. PAS_chr1-1_0401_Post_translation_PSTA_sec_Ssa1_Ydj1_Snl1_complex
   H2O + ATP + PAS_chr1-1_0401_translocate_1 -> H+ + Phosphate + ADP + PAS_chr1-1_0401_translocate_2  (cytoplasm)

10930. PAS_chr1-1_0401_Post_translation_PSTA_sec_SEC61SEC63C_complex
   PAS_chr1-1_0401_translocate_2 -> PAS_chr1-1_0401_translocate_3  (cytoplasm)

10931. PAS_chr1-1_0402 folding into c
   PAS_chr1-1_0402_peptide -> PAS_chr1-1_0402_folding  (cytoplasm)

10932. PAS_chr1-1_0402 Misfolding
   PAS_chr1-1_0402_folding -> PAS_chr1-1_0402_misfolding  (cytoplasm)

10933. PAS_chr1-1_0402 Misfolding
   PAS_chr1-1_0402_misfolding -> PAS_chr1-1_0402_subunit  (cytoplasm)

10934. r_PAS_chr1-1_0402_subunit_degradation
   973 H2O + 973 ATP + PAS_chr1-1_0402_subunit -> 973 H+ + 973 Phosphate + 39 L-Glutamine + 80 L-Glutamate + 973 ADP + 8 L-Methionine + 88 L-Serine + 26 L-Alanine + 73 L-Aspartate + 35 Glycine + 56 L-Asparagine + 36 L-Arginine + 10 L-Tryptophan + 17 L-Phenylalanine + 48 L-Lysine + 17 L-Tyrosine + 34 L-Threonine + 2 L-Cysteine + 52 L-Leucine + 25 L-Histidine + 26 L-Valine + 37 L-Proline + 41 L-Isoleucine  (cytoplasm)

10935. PAS_chr1-1_0411_Post_translation_PSTA_sec_RAC_complex
   PAS_chr1-1_0411_peptide -> PAS_chr1-1_0411_translocate_1  (cytoplasm)

10936. PAS_chr1-1_0411_Post_translation_PSTA_sec_Ssa1_Ydj1_Snl1_complex
   H2O + ATP + PAS_chr1-1_0411_translocate_1 -> H+ + Phosphate + ADP + PAS_chr1-1_0411_translocate_2  (cytoplasm)

10937. PAS_chr1-1_0411_Post_translation_PSTA_sec_SEC61SEC63C_complex
   PAS_chr1-1_0411_translocate_2 -> PAS_chr1-1_0411_translocate_3  (cytoplasm)

10938. PAS_chr1-1_0418_Post_translation_PSTA_sec_RAC_complex
   PAS_chr1-1_0418_peptide -> PAS_chr1-1_0418_translocate_1  (cytoplasm)

10939. PAS_chr1-1_0418_Post_translation_PSTA_sec_Ssa1_Ydj1_Snl1_complex
   H2O + ATP + PAS_chr1-1_0418_translocate_1 -> H+ + Phosphate + ADP + PAS_chr1-1_0418_translocate_2  (cytoplasm)

10940. PAS_chr1-1_0418_Post_translation_PSTA_sec_SEC61SEC63C_complex
   PAS_chr1-1_0418_translocate_2 -> PAS_chr1-1_0418_translocate_3  (cytoplasm)

10941. PAS_chr1-1_0420_Post_translation_PSTA_sec_RAC_complex
   PAS_chr1-1_0420_peptide -> PAS_chr1-1_0420_translocate_1  (cytoplasm)

10942. PAS_chr1-1_0420_Post_translation_PSTA_sec_Ssa1_Ydj1_Snl1_complex
   H2O + ATP + PAS_chr1-1_0420_translocate_1 -> H+ + Phosphate + ADP + PAS_chr1-1_0420_translocate_2  (cytoplasm)

10943. PAS_chr1-1_0420_Post_translation_PSTA_sec_SEC61SEC63C_complex
   PAS_chr1-1_0420_translocate_2 -> PAS_chr1-1_0420_translocate_3  (cytoplasm)

10944. PAS_chr1-1_0424 folding into c
   PAS_chr1-1_0424_peptide -> PAS_chr1-1_0424_folding  (cytoplasm)

10945. PAS_chr1-1_0424 Misfolding
   PAS_chr1-1_0424_folding -> PAS_chr1-1_0424_misfolding  (cytoplasm)

10946. PAS_chr1-1_0424 Misfolding
   PAS_chr1-1_0424_misfolding -> PAS_chr1-1_0424_subunit  (cytoplasm)

10947. r_PAS_chr1-1_0424_subunit_degradation
   362 H2O + 362 ATP + PAS_chr1-1_0424_subunit -> 362 H+ + 362 Phosphate + 11 L-Glutamine + 11 L-Glutamate + 362 ADP + 8 L-Methionine + 19 L-Serine + 15 L-Alanine + 17 L-Aspartate + 11 Glycine + 21 L-Asparagine + 15 L-Arginine + 5 L-Tryptophan + 14 L-Phenylalanine + 11 L-Lysine + 10 L-Tyrosine + 22 L-Threonine + 4 L-Cysteine + 27 L-Leucine + 5 L-Histidine + 22 L-Valine + 10 L-Proline + 22 L-Isoleucine  (cytoplasm)

10948. PAS_chr1-1_0427 folding into c
   PAS_chr1-1_0427_peptide -> PAS_chr1-1_0427_folding  (cytoplasm)

10949. PAS_chr1-1_0427 Misfolding
   PAS_chr1-1_0427_folding -> PAS_chr1-1_0427_misfolding  (cytoplasm)

10950. PAS_chr1-1_0427 Misfolding
   PAS_chr1-1_0427_misfolding -> PAS_chr1-1_0427_subunit  (cytoplasm)

10951. r_PAS_chr1-1_0427_subunit_degradation
   297 H2O + 297 ATP + PAS_chr1-1_0427_subunit -> 297 H+ + 297 Phosphate + 15 L-Glutamine + 14 L-Glutamate + 297 ADP + 4 L-Methionine + 14 L-Serine + 6 L-Alanine + 12 L-Aspartate + 17 Glycine + 13 L-Asparagine + 17 L-Arginine + 2 L-Tryptophan + 6 L-Phenylalanine + 13 L-Lysine + 5 L-Tyrosine + 17 L-Threonine + 3 L-Cysteine + 32 L-Leucine + 6 L-Histidine + 8 L-Valine + 6 L-Proline + 20 L-Isoleucine  (cytoplasm)

10952. PAS_chr1-1_0428_Post_translation_PSTA_sec_RAC_complex
   PAS_chr1-1_0428_peptide -> PAS_chr1-1_0428_translocate_1  (cytoplasm)

10953. PAS_chr1-1_0428_Post_translation_PSTA_sec_Ssa1_Ydj1_Snl1_complex
   H2O + ATP + PAS_chr1-1_0428_translocate_1 -> H+ + Phosphate + ADP + PAS_chr1-1_0428_translocate_2  (cytoplasm)

10954. PAS_chr1-1_0428_Post_translation_PSTA_sec_SEC61SEC63C_complex
   PAS_chr1-1_0428_translocate_2 -> PAS_chr1-1_0428_translocate_3  (cytoplasm)

10955. PAS_chr1-1_0430 folding into c
   PAS_chr1-1_0430_peptide -> PAS_chr1-1_0430_folding  (cytoplasm)

10956. PAS_chr1-1_0430 Misfolding
   PAS_chr1-1_0430_folding -> PAS_chr1-1_0430_misfolding  (cytoplasm)

10957. PAS_chr1-1_0430 Misfolding
   PAS_chr1-1_0430_misfolding -> PAS_chr1-1_0430_subunit  (cytoplasm)

10958. r_PAS_chr1-1_0430_subunit_degradation
   705 H2O + 705 ATP + PAS_chr1-1_0430_subunit -> 705 H+ + 705 Phosphate + 19 L-Glutamine + 33 L-Glutamate + 705 ADP + 14 L-Methionine + 39 L-Serine + 42 L-Alanine + 32 L-Aspartate + 46 Glycine + 23 L-Asparagine + 41 L-Arginine + 22 L-Phenylalanine + 22 L-Lysine + 20 L-Tyrosine + 21 L-Threonine + 12 L-Cysteine + 42 L-Leucine + 10 L-Histidine + 46 L-Valine + 24 L-Proline + 36 L-Isoleucine  (cytoplasm)

10959. PAS_chr1-1_0436 folding into c
   PAS_chr1-1_0436_peptide -> PAS_chr1-1_0436_folding  (cytoplasm)

10960. PAS_chr1-1_0436 Misfolding
   PAS_chr1-1_0436_folding -> PAS_chr1-1_0436_misfolding  (cytoplasm)

10961. PAS_chr1-1_0436 Misfolding
   PAS_chr1-1_0436_misfolding -> PAS_chr1-1_0436_subunit  (cytoplasm)

10962. r_PAS_chr1-1_0436_subunit_degradation
   425 H2O + 425 ATP + PAS_chr1-1_0436_subunit -> 425 H+ + 425 Phosphate + 8 L-Glutamine + 16 L-Glutamate + 425 ADP + 8 L-Methionine + 30 L-Serine + 34 L-Alanine + 22 L-Aspartate + 16 Glycine + 17 L-Asparagine + 22 L-Arginine + L-Tryptophan + 6 L-Phenylalanine + 16 L-Lysine + 7 L-Tyrosine + 16 L-Threonine + 7 L-Cysteine + 31 L-Leucine + 7 L-Histidine + 23 L-Valine + 9 L-Proline + 32 L-Isoleucine  (cytoplasm)

10963. PAS_chr1-1_0447_Post_translation_PSTA_sec_RAC_complex
   PAS_chr1-1_0447_peptide -> PAS_chr1-1_0447_translocate_1  (cytoplasm)

10964. PAS_chr1-1_0447_Post_translation_PSTA_sec_Ssa1_Ydj1_Snl1_complex
   H2O + ATP + PAS_chr1-1_0447_translocate_1 -> H+ + Phosphate + ADP + PAS_chr1-1_0447_translocate_2  (cytoplasm)

10965. PAS_chr1-1_0447_Post_translation_PSTA_sec_SEC61SEC63C_complex
   PAS_chr1-1_0447_translocate_2 -> PAS_chr1-1_0447_translocate_3  (cytoplasm)

10966. PAS_chr1-1_0448 folding into c
   PAS_chr1-1_0448_peptide -> PAS_chr1-1_0448_folding  (cytoplasm)

10967. PAS_chr1-1_0448 Misfolding
   PAS_chr1-1_0448_folding -> PAS_chr1-1_0448_misfolding  (cytoplasm)

10968. PAS_chr1-1_0448 Misfolding
   PAS_chr1-1_0448_misfolding -> PAS_chr1-1_0448_subunit  (cytoplasm)

10969. r_PAS_chr1-1_0448_subunit_degradation
   292 H2O + 292 ATP + PAS_chr1-1_0448_subunit -> 292 H+ + 292 Phosphate + 14 L-Glutamine + 20 L-Glutamate + 292 ADP + 3 L-Methionine + 18 L-Serine + 16 L-Alanine + 13 L-Aspartate + 11 Glycine + 7 L-Asparagine + 21 L-Arginine + 7 L-Tryptophan + 12 L-Phenylalanine + 11 L-Lysine + 6 L-Tyrosine + 7 L-Threonine + 16 L-Leucine + 2 L-Histidine + 18 L-Valine + 14 L-Proline + 10 L-Isoleucine  (cytoplasm)

10970. PAS_chr1-1_0457 folding into c
   PAS_chr1-1_0457_peptide -> PAS_chr1-1_0457_folding  (cytoplasm)

10971. PAS_chr1-1_0457 Misfolding
   PAS_chr1-1_0457_folding -> PAS_chr1-1_0457_misfolding  (cytoplasm)

10972. PAS_chr1-1_0457 Misfolding
   PAS_chr1-1_0457_misfolding -> PAS_chr1-1_0457_subunit  (cytoplasm)

10973. r_PAS_chr1-1_0457_subunit_degradation
   711 H2O + 711 ATP + PAS_chr1-1_0457_subunit -> 711 H+ + 711 Phosphate + 15 L-Glutamine + 35 L-Glutamate + 711 ADP + 13 L-Methionine + 64 L-Serine + 22 L-Alanine + 25 L-Aspartate + 21 Glycine + 38 L-Asparagine + 39 L-Arginine + 4 L-Tryptophan + 20 L-Phenylalanine + 37 L-Lysine + 21 L-Tyrosine + 32 L-Threonine + 4 L-Cysteine + 56 L-Leucine + 12 L-Histidine + 32 L-Valine + 23 L-Proline + 35 L-Isoleucine  (cytoplasm)

10974. PAS_chr1-1_0459_Post_translation_PSTA_sec_RAC_complex
   PAS_chr1-1_0459_peptide -> PAS_chr1-1_0459_translocate_1  (cytoplasm)

10975. PAS_chr1-1_0459_Post_translation_PSTA_sec_Ssa1_Ydj1_Snl1_complex
   H2O + ATP + PAS_chr1-1_0459_translocate_1 -> H+ + Phosphate + ADP + PAS_chr1-1_0459_translocate_2  (cytoplasm)

10976. PAS_chr1-1_0459_Post_translation_PSTA_sec_SEC61SEC63C_complex
   PAS_chr1-1_0459_translocate_2 -> PAS_chr1-1_0459_translocate_3  (cytoplasm)

10977. PAS_chr1-1_0490 folding into c
   PAS_chr1-1_0490_peptide -> PAS_chr1-1_0490_folding  (cytoplasm)

10978. PAS_chr1-1_0490 Misfolding
   PAS_chr1-1_0490_folding -> PAS_chr1-1_0490_misfolding  (cytoplasm)

10979. PAS_chr1-1_0490 Misfolding
   PAS_chr1-1_0490_misfolding -> PAS_chr1-1_0490_subunit  (cytoplasm)

10980. r_PAS_chr1-1_0490_subunit_degradation
   452 H2O + 452 ATP + PAS_chr1-1_0490_subunit -> 452 H+ + 452 Phosphate + 3 L-Glutamine + 24 L-Glutamate + 452 ADP + 6 L-Methionine + 21 L-Serine + 31 L-Alanine + 19 L-Aspartate + 30 Glycine + 14 L-Asparagine + 11 L-Arginine + 14 L-Phenylalanine + 22 L-Lysine + 12 L-Tyrosine + 14 L-Threonine + 12 L-Cysteine + 27 L-Leucine + 10 L-Histidine + 37 L-Valine + 18 L-Proline + 24 L-Isoleucine  (cytoplasm)

10981. PAS_chr1-1_0498_Post_translation_PSTA_sec_RAC_complex
   PAS_chr1-1_0498_peptide -> PAS_chr1-1_0498_translocate_1  (cytoplasm)

10982. PAS_chr1-1_0498_Post_translation_PSTA_sec_Ssa1_Ydj1_Snl1_complex
   H2O + ATP + PAS_chr1-1_0498_translocate_1 -> H+ + Phosphate + ADP + PAS_chr1-1_0498_translocate_2  (cytoplasm)

10983. PAS_chr1-1_0498_Post_translation_PSTA_sec_SEC61SEC63C_complex
   PAS_chr1-1_0498_translocate_2 -> PAS_chr1-1_0498_translocate_3  (cytoplasm)

10984. PAS_chr1-1_0498_OG_EROG_Pmt2p_Pmt5p_Pmt1p_Pmt6p_Pmt4p_complex ER O-glycosylation
   Dolichyl phosphate D-mannose + PAS_chr1-1_0498 -> Dolichyl phosphate + PAS_chr1-1_0498_OG_M1  (endoplasmic reticulum)

10985. PAS chr1-1 0498 OG M1 ERAD misfold sec Kar2p complex
   7 ATP + 7 H2O + PAS_chr1-1_0498_OG_M1 -> 7 ADP + 7 Phosphate + 7 H+ + PAS_chr1-1_0498_OG_M1_misf  (endoplasmic reticulum)

10986. PAS chr1-1 0498 OG M1 ERAD2B
   PAS_chr1-1_0498_OG_M1_misf -> PAS_chr1-1_0498_OG_M1_misf_G1  (endoplasmic reticulum)

10987. PAS_chr1-1_0498_OG_M1_ER no real function3
   PAS_chr1-1_0498_OG_M1_misf_G1 -> PAS_chr1-1_0498_OG_M1_misf_G2  (endoplasmic reticulum)

10988. PAS_chr1-1_0498_OG_M1_ER no real function4
   PAS_chr1-1_0498_OG_M1_misf_G2 -> PAS_chr1-1_0498_OG_M1_misf_G3  (endoplasmic reticulum)

10989. PAS chr1-1 0498 OG M1 GPImisfoldII
   PAS_chr1-1_0498_OG_M1_misf_G3 -> PAS_chr1-1_0498_OG_M1_misf_G4  (endoplasmic reticulum)

10990. PAS chr1-1 0498 OG M1 sec Ubc6p Ubc7p Hrd1p Hrd3p Der1p complex
   PAS_chr1-1_0498_OG_M1_misf_G4 -> PAS_chr1-1_0498_OG_M1_misf_G5  (endoplasmic reticulum)

10991. PAS chr1-1 0498 OG M1 ERADM2 sec Ubc6p Ubc7p Doa10p complex
   PAS_chr1-1_0498_OG_M1_misf_G4 -> PAS_chr1-1_0498_OG_M1_misf_G5  (endoplasmic reticulum)

10992. PAS chr1-1 0498 OG M1 cycle accumulation
   PAS_chr1-1_0498_OG_M1_misf -> PAS_chr1-1_0498_OG_M1_misf2  (endoplasmic reticulum)

10993. PAS chr1-1 0498 OG M1 cycle accumulation sec acc kar2p complex
   70 ATP + 70 H2O + PAS_chr1-1_0498_OG_M1_misf2 -> 70 ADP + 70 Phosphate + 70 H+ + PAS_chr1-1_0498_OG_M1_misfolding_acc  (endoplasmic reticulum)

10994. PAS_chr1-1_0498_OG_M1_COPII_TransM_ERGL1B_sec_Sec12p_Sar1p_Sec23p_Sec24p_Bet1p_Bos1p_complex Pre budding complex forming for soluble proteins
   H2O + GTP + PAS_chr1-1_0498_OG_M1 -> Phosphate + H+ + GDP + PAS_chr1-1_0498_OG_M1_COP_coated  (endoplasmic reticulum)

10995. PAS_chr1-1_0498_OG_M1_COPII_TransM_ERGL1B_sec_Sec12p_Sar1p_Shl23p_Lst1p_Bet1p_Bos1p_complex Pre budding complex forming for soluble proteins
   H2O + GTP + PAS_chr1-1_0498_OG_M1 -> Phosphate + H+ + GDP + PAS_chr1-1_0498_OG_M1_COP_coated  (endoplasmic reticulum)

10996. PAS_chr1-3_0016 folding into c
   PAS_chr1-3_0016_peptide -> PAS_chr1-3_0016_folding  (cytoplasm)

10997. PAS_chr1-3_0016 Misfolding
   PAS_chr1-3_0016_folding -> PAS_chr1-3_0016_misfolding  (cytoplasm)

10998. PAS_chr1-3_0016 Misfolding
   PAS_chr1-3_0016_misfolding -> PAS_chr1-3_0016_subunit  (cytoplasm)

10999. r_PAS_chr1-3_0016_subunit_degradation
   331 H2O + 331 ATP + PAS_chr1-3_0016_subunit -> 331 H+ + 331 Phosphate + 10 L-Glutamine + 16 L-Glutamate + 331 ADP + 3 L-Methionine + 22 L-Serine + 25 L-Alanine + 11 L-Aspartate + 28 Glycine + 10 L-Asparagine + 8 L-Arginine + 2 L-Tryptophan + 10 L-Phenylalanine + 17 L-Lysine + 3 L-Tyrosine + 15 L-Threonine + 28 L-Leucine + L-Histidine + 21 L-Valine + 8 L-Proline + 18 L-Isoleucine  (cytoplasm)

11000. PAS_chr1-3_0023 folding into c
   PAS_chr1-3_0023_peptide -> PAS_chr1-3_0023_folding  (cytoplasm)

11001. PAS_chr1-3_0023 Misfolding
   PAS_chr1-3_0023_folding -> PAS_chr1-3_0023_misfolding  (cytoplasm)

11002. PAS_chr1-3_0023 Misfolding
   PAS_chr1-3_0023_misfolding -> PAS_chr1-3_0023_subunit  (cytoplasm)

11003. r_PAS_chr1-3_0023_subunit_degradation
   859 H2O + 859 ATP + PAS_chr1-3_0023_subunit -> 859 H+ + 859 Phosphate + 16 L-Glutamine + 42 L-Glutamate + 859 ADP + 9 L-Methionine + 53 L-Serine + 60 L-Alanine + 39 L-Aspartate + 43 Glycine + 25 L-Asparagine + 26 L-Arginine + 7 L-Tryptophan + 25 L-Phenylalanine + 35 L-Lysine + 15 L-Tyrosine + 44 L-Threonine + 10 L-Cysteine + 63 L-Leucine + 22 L-Histidine + 46 L-Valine + 40 L-Proline + 42 L-Isoleucine  (cytoplasm)

11004. PAS_chr1-3_0028 folding into c
   PAS_chr1-3_0028_peptide -> PAS_chr1-3_0028_folding  (cytoplasm)

11005. PAS_chr1-3_0028 Misfolding
   PAS_chr1-3_0028_folding -> PAS_chr1-3_0028_misfolding  (cytoplasm)

11006. PAS_chr1-3_0028 Misfolding
   PAS_chr1-3_0028_misfolding -> PAS_chr1-3_0028_subunit  (cytoplasm)

11007. r_PAS_chr1-3_0028_subunit_degradation
   371 H2O + 371 ATP + PAS_chr1-3_0028_subunit -> 371 H+ + 371 Phosphate + 10 L-Glutamine + 24 L-Glutamate + 371 ADP + 5 L-Methionine + 16 L-Serine + 20 L-Alanine + 18 L-Aspartate + 17 Glycine + 15 L-Asparagine + 8 L-Arginine + 6 L-Tryptophan + 11 L-Phenylalanine + 25 L-Lysine + 8 L-Tyrosine + 17 L-Threonine + 4 L-Cysteine + 18 L-Leucine + 6 L-Histidine + 20 L-Valine + 20 L-Proline + 19 L-Isoleucine  (cytoplasm)

11008. PAS_chr1-3_0029 folding into c
   PAS_chr1-3_0029_peptide -> PAS_chr1-3_0029_folding  (cytoplasm)

11009. PAS_chr1-3_0029 Misfolding
   PAS_chr1-3_0029_folding -> PAS_chr1-3_0029_misfolding  (cytoplasm)

11010. PAS_chr1-3_0029 Misfolding
   PAS_chr1-3_0029_misfolding -> PAS_chr1-3_0029_subunit  (cytoplasm)

11011. r_PAS_chr1-3_0029_subunit_degradation
   308 H2O + 308 ATP + PAS_chr1-3_0029_subunit -> 308 H+ + 308 Phosphate + 11 L-Glutamine + 17 L-Glutamate + 308 ADP + 5 L-Methionine + 15 L-Serine + 17 L-Alanine + 17 L-Aspartate + 22 Glycine + 11 L-Asparagine + 16 L-Arginine + 3 L-Tryptophan + 7 L-Phenylalanine + 12 L-Lysine + 5 L-Tyrosine + 12 L-Threonine + 3 L-Cysteine + 18 L-Leucine + 5 L-Histidine + 20 L-Valine + 6 L-Proline + 16 L-Isoleucine  (cytoplasm)

11012. PAS_chr1-3_0033 folding into c
   PAS_chr1-3_0033_peptide -> PAS_chr1-3_0033_folding  (cytoplasm)

11013. PAS_chr1-3_0033 Misfolding
   PAS_chr1-3_0033_folding -> PAS_chr1-3_0033_misfolding  (cytoplasm)

11014. PAS_chr1-3_0033 Misfolding
   PAS_chr1-3_0033_misfolding -> PAS_chr1-3_0033_subunit  (cytoplasm)

11015. r_PAS_chr1-3_0033_subunit_degradation
   445 H2O + 445 ATP + PAS_chr1-3_0033_subunit -> 445 H+ + 445 Phosphate + 6 L-Glutamine + 24 L-Glutamate + 445 ADP + 11 L-Methionine + 25 L-Serine + 23 L-Alanine + 28 L-Aspartate + 20 Glycine + 13 L-Asparagine + 11 L-Arginine + 5 L-Tryptophan + 19 L-Phenylalanine + 24 L-Lysine + 17 L-Tyrosine + 18 L-Threonine + L-Cysteine + 26 L-Leucine + 13 L-Histidine + 25 L-Valine + 11 L-Proline + 24 L-Isoleucine  (cytoplasm)

11016. PAS_chr1-3_0054 folding into c
   PAS_chr1-3_0054_peptide -> PAS_chr1-3_0054_folding  (cytoplasm)

11017. PAS_chr1-3_0054 Misfolding
   PAS_chr1-3_0054_folding -> PAS_chr1-3_0054_misfolding  (cytoplasm)

11018. PAS_chr1-3_0054 Misfolding
   PAS_chr1-3_0054_misfolding -> PAS_chr1-3_0054_subunit  (cytoplasm)

11019. r_PAS_chr1-3_0054_subunit_degradation
   1082 H2O + 1082 ATP + PAS_chr1-3_0054_subunit -> 1082 H+ + 1082 Phosphate + 30 L-Glutamine + 55 L-Glutamate + 1082 ADP + 20 L-Methionine + 49 L-Serine + 53 L-Alanine + 52 L-Aspartate + 47 Glycine + 41 L-Asparagine + 40 L-Arginine + 19 L-Tryptophan + 34 L-Phenylalanine + 63 L-Lysine + 32 L-Tyrosine + 42 L-Threonine + 9 L-Cysteine + 82 L-Leucine + 19 L-Histidine + 55 L-Valine + 42 L-Proline + 50 L-Isoleucine  (cytoplasm)

11020. PAS_chr1-3_0066_Post_translation_PSTA_sec_RAC_complex
   PAS_chr1-3_0066_peptide -> PAS_chr1-3_0066_translocate_1  (cytoplasm)

11021. PAS_chr1-3_0066_Post_translation_PSTA_sec_Ssa1_Ydj1_Snl1_complex
   H2O + ATP + PAS_chr1-3_0066_translocate_1 -> H+ + Phosphate + ADP + PAS_chr1-3_0066_translocate_2  (cytoplasm)

11022. PAS_chr1-3_0066_Post_translation_PSTA_sec_SEC61SEC63C_complex
   PAS_chr1-3_0066_translocate_2 -> PAS_chr1-3_0066_translocate_3  (cytoplasm)

11023. PAS_chr1-3_0078 folding into c
   PAS_chr1-3_0078_peptide -> PAS_chr1-3_0078_folding  (cytoplasm)

11024. PAS_chr1-3_0078 Misfolding
   PAS_chr1-3_0078_folding -> PAS_chr1-3_0078_misfolding  (cytoplasm)

11025. PAS_chr1-3_0078 Misfolding
   PAS_chr1-3_0078_misfolding -> PAS_chr1-3_0078_subunit  (cytoplasm)

11026. r_PAS_chr1-3_0078_subunit_degradation
   704 H2O + 704 ATP + PAS_chr1-3_0078_subunit -> 704 H+ + 704 Phosphate + 30 L-Glutamine + 36 L-Glutamate + 704 ADP + 5 L-Methionine + 39 L-Serine + 38 L-Alanine + 33 L-Aspartate + 38 Glycine + 18 L-Asparagine + 29 L-Arginine + 4 L-Tryptophan + 15 L-Phenylalanine + 29 L-Lysine + 11 L-Tyrosine + 28 L-Threonine + 9 L-Cysteine + 70 L-Leucine + 8 L-Histidine + 50 L-Valine + 23 L-Proline + 30 L-Isoleucine  (cytoplasm)

11027. PAS_chr1-3_0081_Post_translation_PSTA_sec_RAC_complex
   PAS_chr1-3_0081_peptide -> PAS_chr1-3_0081_translocate_1  (cytoplasm)

11028. PAS_chr1-3_0081_Post_translation_PSTA_sec_Ssa1_Ydj1_Snl1_complex
   H2O + ATP + PAS_chr1-3_0081_translocate_1 -> H+ + Phosphate + ADP + PAS_chr1-3_0081_translocate_2  (cytoplasm)

11029. PAS_chr1-3_0081_Post_translation_PSTA_sec_SEC61SEC63C_complex
   PAS_chr1-3_0081_translocate_2 -> PAS_chr1-3_0081_translocate_3  (cytoplasm)

11030. PAS_chr1-3_0100 folding into c
   PAS_chr1-3_0100_peptide -> PAS_chr1-3_0100_folding  (cytoplasm)

11031. PAS_chr1-3_0100 Misfolding
   PAS_chr1-3_0100_folding -> PAS_chr1-3_0100_misfolding  (cytoplasm)

11032. PAS_chr1-3_0100 Misfolding
   PAS_chr1-3_0100_misfolding -> PAS_chr1-3_0100_subunit  (cytoplasm)

11033. r_PAS_chr1-3_0100_subunit_degradation
   2388 H2O + 2388 ATP + PAS_chr1-3_0100_subunit -> 2388 H+ + 2388 Phosphate + 68 L-Glutamine + 108 L-Glutamate + 2388 ADP + 30 L-Methionine + 170 L-Serine + 105 L-Alanine + 95 L-Aspartate + 74 Glycine + 95 L-Asparagine + 80 L-Arginine + 16 L-Tryptophan + 116 L-Phenylalanine + 110 L-Lysine + 70 L-Tyrosine + 102 L-Threonine + 33 L-Cysteine + 222 L-Leucine + 41 L-Histidine + 106 L-Valine + 74 L-Proline + 123 L-Isoleucine  (cytoplasm)

11034. PAS_chr1-3_0117_Post_translation_PSTA_sec_RAC_complex
   PAS_chr1-3_0117_peptide -> PAS_chr1-3_0117_translocate_1  (cytoplasm)

11035. PAS_chr1-3_0117_Post_translation_PSTA_sec_Ssa1_Ydj1_Snl1_complex
   H2O + ATP + PAS_chr1-3_0117_translocate_1 -> H+ + Phosphate + ADP + PAS_chr1-3_0117_translocate_2  (cytoplasm)

11036. PAS_chr1-3_0117_Post_translation_PSTA_sec_SEC61SEC63C_complex
   PAS_chr1-3_0117_translocate_2 -> PAS_chr1-3_0117_translocate_3  (cytoplasm)

11037. PAS_chr1-3_0122 folding into c
   PAS_chr1-3_0122_peptide -> PAS_chr1-3_0122_folding  (cytoplasm)

11038. PAS_chr1-3_0122 Misfolding
   PAS_chr1-3_0122_folding -> PAS_chr1-3_0122_misfolding  (cytoplasm)

11039. PAS_chr1-3_0122 Misfolding
   PAS_chr1-3_0122_misfolding -> PAS_chr1-3_0122_subunit  (cytoplasm)

11040. r_PAS_chr1-3_0122_subunit_degradation
   653 H2O + 653 ATP + PAS_chr1-3_0122_subunit -> 653 H+ + 653 Phosphate + 20 L-Glutamine + 30 L-Glutamate + 653 ADP + 9 L-Methionine + 36 L-Serine + 24 L-Alanine + 33 L-Aspartate + 32 Glycine + 28 L-Asparagine + 24 L-Arginine + 3 L-Tryptophan + 22 L-Phenylalanine + 35 L-Lysine + 12 L-Tyrosine + 32 L-Threonine + 3 L-Cysteine + 53 L-Leucine + 16 L-Histidine + 43 L-Valine + 17 L-Proline + 32 L-Isoleucine  (cytoplasm)

11041. PAS_chr1-3_0130 folding into c
   PAS_chr1-3_0130_peptide -> PAS_chr1-3_0130_folding  (cytoplasm)

11042. PAS_chr1-3_0130 Misfolding
   PAS_chr1-3_0130_folding -> PAS_chr1-3_0130_misfolding  (cytoplasm)

11043. PAS_chr1-3_0130 Misfolding
   PAS_chr1-3_0130_misfolding -> PAS_chr1-3_0130_subunit  (cytoplasm)

11044. r_PAS_chr1-3_0130_subunit_degradation
   371 H2O + 371 ATP + PAS_chr1-3_0130_subunit -> 371 H+ + 371 Phosphate + 7 L-Glutamine + 19 L-Glutamate + 371 ADP + 8 L-Methionine + 18 L-Serine + 13 L-Alanine + 26 L-Aspartate + 11 Glycine + 14 L-Asparagine + 13 L-Arginine + 2 L-Tryptophan + 11 L-Phenylalanine + 23 L-Lysine + 14 L-Tyrosine + 8 L-Threonine + 5 L-Cysteine + 38 L-Leucine + 10 L-Histidine + 17 L-Valine + 11 L-Proline + 19 L-Isoleucine  (cytoplasm)

11045. PAS_chr1-3_0138_Post_translation_PSTA_sec_RAC_complex
   PAS_chr1-3_0138_peptide -> PAS_chr1-3_0138_translocate_1  (cytoplasm)

11046. PAS_chr1-3_0138_Post_translation_PSTA_sec_Ssa1_Ydj1_Snl1_complex
   H2O + ATP + PAS_chr1-3_0138_translocate_1 -> H+ + Phosphate + ADP + PAS_chr1-3_0138_translocate_2  (cytoplasm)

11047. PAS_chr1-3_0138_Post_translation_PSTA_sec_SEC61SEC63C_complex
   PAS_chr1-3_0138_translocate_2 -> PAS_chr1-3_0138_translocate_3  (cytoplasm)

11048. PAS_chr1-3_0153_Post_translation_PSTA_sec_RAC_complex
   PAS_chr1-3_0153_peptide -> PAS_chr1-3_0153_translocate_1  (cytoplasm)

11049. PAS_chr1-3_0153_Post_translation_PSTA_sec_Ssa1_Ydj1_Snl1_complex
   H2O + ATP + PAS_chr1-3_0153_translocate_1 -> H+ + Phosphate + ADP + PAS_chr1-3_0153_translocate_2  (cytoplasm)

11050. PAS_chr1-3_0153_Post_translation_PSTA_sec_SEC61SEC63C_complex
   PAS_chr1-3_0153_translocate_2 -> PAS_chr1-3_0153_translocate_3  (cytoplasm)

11051. PAS_chr1-3_0156_Post_translation_PSTA_sec_RAC_complex
   PAS_chr1-3_0156_peptide -> PAS_chr1-3_0156_translocate_1  (cytoplasm)

11052. PAS_chr1-3_0156_Post_translation_PSTA_sec_Ssa1_Ydj1_Snl1_complex
   H2O + ATP + PAS_chr1-3_0156_translocate_1 -> H+ + Phosphate + ADP + PAS_chr1-3_0156_translocate_2  (cytoplasm)

11053. PAS_chr1-3_0156_Post_translation_PSTA_sec_SEC61SEC63C_complex
   PAS_chr1-3_0156_translocate_2 -> PAS_chr1-3_0156_translocate_3  (cytoplasm)

11054. PAS_chr1-3_0156_OG_EROG_Pmt2p_Pmt5p_Pmt1p_Pmt6p_Pmt4p_complex ER O-glycosylation
   2 Dolichyl phosphate D-mannose + PAS_chr1-3_0156 -> 2 Dolichyl phosphate + PAS_chr1-3_0156_OG_M1  (endoplasmic reticulum)

11055. PAS_chr1-3_0187 folding into c
   PAS_chr1-3_0187_peptide -> PAS_chr1-3_0187_folding  (cytoplasm)

11056. PAS_chr1-3_0187 Misfolding
   PAS_chr1-3_0187_folding -> PAS_chr1-3_0187_misfolding  (cytoplasm)

11057. PAS_chr1-3_0187 Misfolding
   PAS_chr1-3_0187_misfolding -> PAS_chr1-3_0187_subunit  (cytoplasm)

11058. r_PAS_chr1-3_0187_subunit_degradation
   536 H2O + 536 ATP + PAS_chr1-3_0187_subunit -> 536 H+ + 536 Phosphate + 6 L-Glutamine + 31 L-Glutamate + 536 ADP + 8 L-Methionine + 38 L-Serine + 34 L-Alanine + 17 L-Aspartate + 28 Glycine + 15 L-Asparagine + 20 L-Arginine + 6 L-Tryptophan + 21 L-Phenylalanine + 20 L-Lysine + 8 L-Tyrosine + 31 L-Threonine + 4 L-Cysteine + 50 L-Leucine + 10 L-Histidine + 23 L-Valine + 20 L-Proline + 24 L-Isoleucine  (cytoplasm)

11059. PAS_chr1-3_0191 folding into c
   PAS_chr1-3_0191_peptide -> PAS_chr1-3_0191_folding  (cytoplasm)

11060. PAS_chr1-3_0191 Misfolding
   PAS_chr1-3_0191_folding -> PAS_chr1-3_0191_misfolding  (cytoplasm)

11061. PAS_chr1-3_0191 Misfolding
   PAS_chr1-3_0191_misfolding -> PAS_chr1-3_0191_subunit  (cytoplasm)

11062. r_PAS_chr1-3_0191_subunit_degradation
   666 H2O + 666 ATP + PAS_chr1-3_0191_subunit -> 666 H+ + 666 Phosphate + 17 L-Glutamine + 41 L-Glutamate + 666 ADP + 11 L-Methionine + 21 L-Serine + 35 L-Alanine + 29 L-Aspartate + 38 Glycine + 22 L-Asparagine + 17 L-Arginine + 6 L-Tryptophan + 27 L-Phenylalanine + 36 L-Lysine + 11 L-Tyrosine + 34 L-Threonine + 4 L-Cysteine + 37 L-Leucine + 13 L-Histidine + 52 L-Valine + 24 L-Proline + 39 L-Isoleucine  (cytoplasm)

11063. PAS_chr1-3_0195 folding into c
   PAS_chr1-3_0195_peptide -> PAS_chr1-3_0195_folding  (cytoplasm)

11064. PAS_chr1-3_0195 Misfolding
   PAS_chr1-3_0195_folding -> PAS_chr1-3_0195_misfolding  (cytoplasm)

11065. PAS_chr1-3_0195 Misfolding
   PAS_chr1-3_0195_misfolding -> PAS_chr1-3_0195_subunit  (cytoplasm)

11066. r_PAS_chr1-3_0195_subunit_degradation
   435 H2O + 435 ATP + PAS_chr1-3_0195_subunit -> 435 H+ + 435 Phosphate + 11 L-Glutamine + 26 L-Glutamate + 435 ADP + 7 L-Methionine + 25 L-Serine + 19 L-Alanine + 23 L-Aspartate + 10 Glycine + 29 L-Asparagine + 12 L-Arginine + 2 L-Tryptophan + 13 L-Phenylalanine + 23 L-Lysine + 5 L-Tyrosine + 18 L-Threonine + L-Cysteine + 36 L-Leucine + 6 L-Histidine + 24 L-Valine + 16 L-Proline + 30 L-Isoleucine  (cytoplasm)

11067. PAS_chr1-3_0211 folding into c
   PAS_chr1-3_0211_peptide -> PAS_chr1-3_0211_folding  (cytoplasm)

11068. PAS_chr1-3_0211 Misfolding
   PAS_chr1-3_0211_folding -> PAS_chr1-3_0211_misfolding  (cytoplasm)

11069. PAS_chr1-3_0211 Misfolding
   PAS_chr1-3_0211_misfolding -> PAS_chr1-3_0211_subunit  (cytoplasm)

11070. r_PAS_chr1-3_0211_subunit_degradation
   487 H2O + 487 ATP + PAS_chr1-3_0211_subunit -> 487 H+ + 487 Phosphate + 9 L-Glutamine + 26 L-Glutamate + 487 ADP + 18 L-Methionine + 28 L-Serine + 28 L-Alanine + 30 L-Aspartate + 31 Glycine + 16 L-Asparagine + 16 L-Arginine + 6 L-Tryptophan + 14 L-Phenylalanine + 26 L-Lysine + 8 L-Tyrosine + 13 L-Threonine + 5 L-Cysteine + 31 L-Leucine + 6 L-Histidine + 25 L-Valine + 13 L-Proline + 27 L-Isoleucine  (cytoplasm)

11071. PAS_chr1-3_0212 signal peptide recognition
   PAS_chr1-3_0212_peptide -> PAS_chr1-3_0212_translocate_1  (cytoplasm)

11072. PAS_chr1-3_0212 signal peptide recognition
   PAS_chr1-3_0212_translocate_1 -> PAS_chr1-3_0212_translocate_2  (cytoplasm)

11073. Biding of PAS_chr1-3_0212-SRPC-SRC to the translocator SEC61C SRCPC and SRC dissociation
   2 H2O + 2 GTP + PAS_chr1-3_0212_translocate_2 -> H+ + 2 Phosphate + 2 GDP + PAS_chr1-3_0212_translocate_3  (cytoplasm)

11074. Biding of PAS_chr1-3_0212-SRPC-SRC to the translocator SEC61C alternative SRCPC and SRC dissociation
   2 H2O + 2 GTP + PAS_chr1-3_0212_translocate_2 -> H+ + 2 Phosphate + 2 GDP + PAS_chr1-3_0212_translocate_3  (cytoplasm)

11075. PAS_chr1-3_0212_OG_EROG_Pmt2p_Pmt5p_Pmt1p_Pmt6p_Pmt4p_complex ER O-glycosylation
   Dolichyl phosphate D-mannose + PAS_chr1-3_0212 -> Dolichyl phosphate + PAS_chr1-3_0212_OG_M1  (endoplasmic reticulum)

11076. PAS chr1-3 0212 OG M1 ERAD misfold sec Kar2p complex
   12 ATP + 12 H2O + PAS_chr1-3_0212_OG_M1 -> 12 ADP + 12 Phosphate + 12 H+ + PAS_chr1-3_0212_OG_M1_misf  (endoplasmic reticulum)

11077. PAS chr1-3 0212 OG M1 ERAD2B
   PAS_chr1-3_0212_OG_M1_misf -> PAS_chr1-3_0212_OG_M1_misf_G1  (endoplasmic reticulum)

11078. PAS_chr1-3_0212_OG_M1_ER no real function3
   PAS_chr1-3_0212_OG_M1_misf_G1 -> PAS_chr1-3_0212_OG_M1_misf_G2  (endoplasmic reticulum)

11079. PAS_chr1-3_0212_OG_M1_ER no real function4
   PAS_chr1-3_0212_OG_M1_misf_G2 -> PAS_chr1-3_0212_OG_M1_misf_G3  (endoplasmic reticulum)

11080. PAS chr1-3 0212 OG M1 GPImisfoldII
   PAS_chr1-3_0212_OG_M1_misf_G3 -> PAS_chr1-3_0212_OG_M1_misf_G4  (endoplasmic reticulum)

11081. PAS chr1-3 0212 OG M1 sec Ubc6p Ubc7p Hrd1p Hrd3p Der1p complex
   PAS_chr1-3_0212_OG_M1_misf_G4 -> PAS_chr1-3_0212_OG_M1_misf_G5  (endoplasmic reticulum)

11082. PAS chr1-3 0212 OG M1 ERADM2 sec Ubc6p Ubc7p Doa10p complex
   PAS_chr1-3_0212_OG_M1_misf_G4 -> PAS_chr1-3_0212_OG_M1_misf_G5  (endoplasmic reticulum)

11083. PAS chr1-3 0212 OG M1 cycle accumulation
   PAS_chr1-3_0212_OG_M1_misf -> PAS_chr1-3_0212_OG_M1_misf2  (endoplasmic reticulum)

11084. PAS chr1-3 0212 OG M1 cycle accumulation sec acc kar2p complex
   120 ATP + 120 H2O + PAS_chr1-3_0212_OG_M1_misf2 -> 120 ADP + 120 Phosphate + 120 H+ + PAS_chr1-3_0212_OG_M1_misfolding_acc  (endoplasmic reticulum)

11085. PAS_chr1-3_0212_OG_M1_COPII_TransM_ERGL1B_sec_Sec12p_Sar1p_Sec23p_Sec24p_Bet1p_Bos1p_complex Pre budding complex forming for soluble proteins
   H2O + GTP + PAS_chr1-3_0212_OG_M1 -> Phosphate + H+ + GDP + PAS_chr1-3_0212_OG_M1_COP_coated  (endoplasmic reticulum)

11086. PAS_chr1-3_0212_OG_M1_COPII_TransM_ERGL1B_sec_Sec12p_Sar1p_Shl23p_Lst1p_Bet1p_Bos1p_complex Pre budding complex forming for soluble proteins
   H2O + GTP + PAS_chr1-3_0212_OG_M1 -> Phosphate + H+ + GDP + PAS_chr1-3_0212_OG_M1_COP_coated  (endoplasmic reticulum)

11087. PAS_chr1-3_0218_Post_translation_PSTA_sec_RAC_complex
   PAS_chr1-3_0218_peptide -> PAS_chr1-3_0218_translocate_1  (cytoplasm)

11088. PAS_chr1-3_0218_Post_translation_PSTA_sec_Ssa1_Ydj1_Snl1_complex
   H2O + ATP + PAS_chr1-3_0218_translocate_1 -> H+ + Phosphate + ADP + PAS_chr1-3_0218_translocate_2  (cytoplasm)

11089. PAS_chr1-3_0218_Post_translation_PSTA_sec_SEC61SEC63C_complex
   PAS_chr1-3_0218_translocate_2 -> PAS_chr1-3_0218_translocate_3  (cytoplasm)

11090. PAS_chr1-3_0225_Post_translation_PSTA_sec_RAC_complex
   PAS_chr1-3_0225_peptide -> PAS_chr1-3_0225_translocate_1  (cytoplasm)

11091. PAS_chr1-3_0225_Post_translation_PSTA_sec_Ssa1_Ydj1_Snl1_complex
   H2O + ATP + PAS_chr1-3_0225_translocate_1 -> H+ + Phosphate + ADP + PAS_chr1-3_0225_translocate_2  (cytoplasm)

11092. PAS_chr1-3_0225_Post_translation_PSTA_sec_SEC61SEC63C_complex
   PAS_chr1-3_0225_translocate_2 -> PAS_chr1-3_0225_translocate_3  (cytoplasm)

11093. PAS_chr1-3_0225_OG_EROG_Pmt2p_Pmt5p_Pmt1p_Pmt6p_Pmt4p_complex ER O-glycosylation
   Dolichyl phosphate D-mannose + PAS_chr1-3_0225 -> Dolichyl phosphate + PAS_chr1-3_0225_OG_M1  (endoplasmic reticulum)

11094. PAS_chr1-3_0226 signal peptide recognition
   PAS_chr1-3_0226_peptide -> PAS_chr1-3_0226_translocate_1  (cytoplasm)

11095. PAS_chr1-3_0226 signal peptide recognition
   PAS_chr1-3_0226_translocate_1 -> PAS_chr1-3_0226_translocate_2  (cytoplasm)

11096. Biding of PAS_chr1-3_0226-SRPC-SRC to the translocator SEC61C SRCPC and SRC dissociation
   2 H2O + 2 GTP + PAS_chr1-3_0226_translocate_2 -> H+ + 2 Phosphate + 2 GDP + PAS_chr1-3_0226_translocate_3  (cytoplasm)

11097. Biding of PAS_chr1-3_0226-SRPC-SRC to the translocator SEC61C alternative SRCPC and SRC dissociation
   2 H2O + 2 GTP + PAS_chr1-3_0226_translocate_2 -> H+ + 2 Phosphate + 2 GDP + PAS_chr1-3_0226_translocate_3  (cytoplasm)

11098. PAS_chr1-3_0235_Post_translation_PSTA_sec_RAC_complex
   PAS_chr1-3_0235_peptide -> PAS_chr1-3_0235_translocate_1  (cytoplasm)

11099. PAS_chr1-3_0235_Post_translation_PSTA_sec_Ssa1_Ydj1_Snl1_complex
   H2O + ATP + PAS_chr1-3_0235_translocate_1 -> H+ + Phosphate + ADP + PAS_chr1-3_0235_translocate_2  (cytoplasm)

11100. PAS_chr1-3_0235_Post_translation_PSTA_sec_SEC61SEC63C_complex
   PAS_chr1-3_0235_translocate_2 -> PAS_chr1-3_0235_translocate_3  (cytoplasm)

11101. PAS_chr1-3_0239 folding into c
   PAS_chr1-3_0239_peptide -> PAS_chr1-3_0239_folding  (cytoplasm)

11102. PAS_chr1-3_0239 Misfolding
   PAS_chr1-3_0239_folding -> PAS_chr1-3_0239_misfolding  (cytoplasm)

11103. PAS_chr1-3_0239 Misfolding
   PAS_chr1-3_0239_misfolding -> PAS_chr1-3_0239_subunit  (cytoplasm)

11104. r_PAS_chr1-3_0239_subunit_degradation
   711 H2O + 711 ATP + PAS_chr1-3_0239_subunit -> 711 H+ + 711 Phosphate + 14 L-Glutamine + 46 L-Glutamate + 711 ADP + 15 L-Methionine + 32 L-Serine + 22 L-Alanine + 29 L-Aspartate + 39 Glycine + 22 L-Asparagine + 30 L-Arginine + 6 L-Tryptophan + 17 L-Phenylalanine + 44 L-Lysine + 27 L-Tyrosine + 32 L-Threonine + 11 L-Cysteine + 44 L-Leucine + 20 L-Histidine + 35 L-Valine + 24 L-Proline + 39 L-Isoleucine  (cytoplasm)

11105. PAS_chr1-3_0240 folding into c
   PAS_chr1-3_0240_peptide -> PAS_chr1-3_0240_folding  (cytoplasm)

11106. PAS_chr1-3_0240 Misfolding
   PAS_chr1-3_0240_folding -> PAS_chr1-3_0240_misfolding  (cytoplasm)

11107. PAS_chr1-3_0240 Misfolding
   PAS_chr1-3_0240_misfolding -> PAS_chr1-3_0240_subunit  (cytoplasm)

11108. r_PAS_chr1-3_0240_subunit_degradation
   343 H2O + 343 ATP + PAS_chr1-3_0240_subunit -> 343 H+ + 343 Phosphate + 14 L-Glutamine + 15 L-Glutamate + 343 ADP + 7 L-Methionine + 20 L-Serine + 7 L-Alanine + 21 L-Aspartate + 9 Glycine + 17 L-Asparagine + 11 L-Arginine + 3 L-Tryptophan + 8 L-Phenylalanine + 19 L-Lysine + 19 L-Tyrosine + 11 L-Threonine + 5 L-Cysteine + 34 L-Leucine + 7 L-Histidine + 9 L-Valine + 10 L-Proline + 19 L-Isoleucine  (cytoplasm)

11109. PAS_chr1-3_0248_Post_translation_PSTA_sec_RAC_complex
   PAS_chr1-3_0248_peptide -> PAS_chr1-3_0248_translocate_1  (cytoplasm)

11110. PAS_chr1-3_0248_Post_translation_PSTA_sec_Ssa1_Ydj1_Snl1_complex
   H2O + ATP + PAS_chr1-3_0248_translocate_1 -> H+ + Phosphate + ADP + PAS_chr1-3_0248_translocate_2  (cytoplasm)

11111. PAS_chr1-3_0248_Post_translation_PSTA_sec_SEC61SEC63C_complex
   PAS_chr1-3_0248_translocate_2 -> PAS_chr1-3_0248_translocate_3  (cytoplasm)

11112. PAS_chr1-3_0251_Post_translation_PSTA_sec_RAC_complex
   PAS_chr1-3_0251_peptide -> PAS_chr1-3_0251_translocate_1  (cytoplasm)

11113. PAS_chr1-3_0251_Post_translation_PSTA_sec_Ssa1_Ydj1_Snl1_complex
   H2O + ATP + PAS_chr1-3_0251_translocate_1 -> H+ + Phosphate + ADP + PAS_chr1-3_0251_translocate_2  (cytoplasm)

11114. PAS_chr1-3_0251_Post_translation_PSTA_sec_SEC61SEC63C_complex
   PAS_chr1-3_0251_translocate_2 -> PAS_chr1-3_0251_translocate_3  (cytoplasm)

11115. PAS_chr1-3_0273_Post_translation_PSTA_sec_RAC_complex
   PAS_chr1-3_0273_peptide -> PAS_chr1-3_0273_translocate_1  (cytoplasm)

11116. PAS_chr1-3_0273_Post_translation_PSTA_sec_Ssa1_Ydj1_Snl1_complex
   H2O + ATP + PAS_chr1-3_0273_translocate_1 -> H+ + Phosphate + ADP + PAS_chr1-3_0273_translocate_2  (cytoplasm)

11117. PAS_chr1-3_0273_Post_translation_PSTA_sec_SEC61SEC63C_complex
   PAS_chr1-3_0273_translocate_2 -> PAS_chr1-3_0273_translocate_3  (cytoplasm)

11118. PAS_chr1-4_0003 folding into c
   PAS_chr1-4_0003_peptide -> PAS_chr1-4_0003_folding  (cytoplasm)

11119. PAS_chr1-4_0003 Misfolding
   PAS_chr1-4_0003_folding -> PAS_chr1-4_0003_misfolding  (cytoplasm)

11120. PAS_chr1-4_0003 Misfolding
   PAS_chr1-4_0003_misfolding -> PAS_chr1-4_0003_subunit  (cytoplasm)

11121. r_PAS_chr1-4_0003_subunit_degradation
   496 H2O + 496 ATP + PAS_chr1-4_0003_subunit -> 496 H+ + 496 Phosphate + 15 L-Glutamine + 21 L-Glutamate + 496 ADP + 11 L-Methionine + 41 L-Serine + 27 L-Alanine + 22 L-Aspartate + 21 Glycine + 22 L-Asparagine + 13 L-Arginine + 5 L-Tryptophan + 13 L-Phenylalanine + 21 L-Lysine + 11 L-Tyrosine + 26 L-Threonine + 5 L-Cysteine + 38 L-Leucine + 5 L-Histidine + 29 L-Valine + 17 L-Proline + 20 L-Isoleucine  (cytoplasm)

11122. PAS_chr1-4_0009 folding into c
   PAS_chr1-4_0009_peptide -> PAS_chr1-4_0009_folding  (cytoplasm)

11123. PAS_chr1-4_0009 Misfolding
   PAS_chr1-4_0009_folding -> PAS_chr1-4_0009_misfolding  (cytoplasm)

11124. PAS_chr1-4_0009 Misfolding
   PAS_chr1-4_0009_misfolding -> PAS_chr1-4_0009_subunit  (cytoplasm)

11125. r_PAS_chr1-4_0009_subunit_degradation
   540 H2O + 540 ATP + PAS_chr1-4_0009_subunit -> 540 H+ + 540 Phosphate + 16 L-Glutamine + 27 L-Glutamate + 540 ADP + 5 L-Methionine + 26 L-Serine + 30 L-Alanine + 17 L-Aspartate + 26 Glycine + 20 L-Asparagine + 21 L-Arginine + 4 L-Tryptophan + 21 L-Phenylalanine + 24 L-Lysine + 9 L-Tyrosine + 31 L-Threonine + 7 L-Cysteine + 45 L-Leucine + 5 L-Histidine + 35 L-Valine + 17 L-Proline + 31 L-Isoleucine  (cytoplasm)

11126. PAS_chr1-4_0015 folding into c
   PAS_chr1-4_0015_peptide -> PAS_chr1-4_0015_folding  (cytoplasm)

11127. PAS_chr1-4_0015 Misfolding
   PAS_chr1-4_0015_folding -> PAS_chr1-4_0015_misfolding  (cytoplasm)

11128. PAS_chr1-4_0015 Misfolding
   PAS_chr1-4_0015_misfolding -> PAS_chr1-4_0015_subunit  (cytoplasm)